MetaCyc:tetrahydrofolate biosynthesis II in an organism or community that the file does not name
Subsystem of Model Exported from COBRA Toolbox (emilpaulitz/PCM), a genome-scale metabolic model of an organism or community that the file does not name. It holds 5 reactions and 4 genes.

1. 7,8-dihydroneopterin 3'-triphosphate diphosphohydrolase (R04638), EC 3.6.1.67
   H2O, water + 7,8-Dihydroneopterin 3'-triphosphate → Diphosphate, Pyrophosphate + 3 H+, proton + Dihydroneopterin phosphate  (chloroplast)
   Genes: Potri.008G114300 or Potri.008G114400 or Potri.010G131700
   Note: Evidence and GPR from Uniprot or BRENDA

2. chorismate:L-glutamine aminotransferase; 2.6.1.85 (R01716)
   Glutamine + H+, proton + Chorismate → Glutamate + 4-Amino-4-deoxychorismate  (chloroplast)

3. 4-amino-4-deoxychorismate pyruvate-lyase; 4.1.3.38 (R05553)
   4-Amino-4-deoxychorismate → Pyruvate + H+, proton + 4-Aminobenzoate; p-ABA  (chloroplast)

4. (7,8-dihydropterin-6-yl)methyl diphosphate:4-aminobenzoate 2-amino-4-hydroxy-7,8-dihydropteridine-6-methenyltransferase (R03067), EC 2.5.1.15
   4-Aminobenzoate; p-ABA + 6-Hydroxymethyl-7,8-dihydropterin diphosphate → Diphosphate, Pyrophosphate + 3 H+, proton + Dihydropteroate  (chloroplast)
   Note: Evidence and GPR from Uniprot or BRENDA

5. 7,8-dihydroneopterin glycolaldehyde-lyase [6-(hydroxymethyl)-7,8-dihydropterin-forming] (R03504), EC 4.1.2.25
   7,8-Dihydroneopterin → 6-(Hydroxymethyl)-7,8-dihydropterin + Glycolaldehyde  (chloroplast)
   Genes: Potri.016G067200
   Note: Evidence and GPR from Uniprot or BRENDA